Pyrimidine metabolism in Hyphomonas neptunium ATCC 15444
Subsystem of KBase model GCF_000013025.1, a genome-scale metabolic model of Hyphomonas neptunium ATCC 15444. It holds 36 reactions and 32 genes.
The model file names no subsystems; reactions are grouped by the subsystem or pathway that their identifiers have in BiGG, VMH, KEGG or MetaCyc, so a group may be only a fragment of its pathway.

- ATP + CMP + H+ <=> ADP + CDP in the cytosol. ATP:CMP phosphotransferase (EC 2.7.4.14, 2.7.4.25), encoded by HNE_RS00960.
- CDP + trdrd => H2O + dCDP + trdox in the cytosol. 2'-Deoxycytidine diphosphate:oxidized-thioredoxin 2'-oxidoreductase (EC 1.17.4.1), encoded by HNE_RS01870 or HNE_RS04325.
- ATP + dCDP <=> ADP + dCTP in the cytosol. ATP:dCDP phosphotransferase (EC 2.7.4.6), encoded by HNE_RS11225.
- H2O + H+ + dCTP => NH3 + dUTP in the cytosol. dCTP aminohydrolase (EC 3.5.4.13), encoded by HNE_RS17655.
- ATP + dUDP <=> ADP + dUTP in the cytosol. ATP:dUDP phosphotransferase (EC 2.7.4.6), encoded by HNE_RS11225.
- H2O + dUTP => PPi + 2 H+ + dUMP in the cytosol. dUTP nucleotidohydrolase (EC 3.6.1.19, 3.6.1.23), encoded by HNE_RS16165.
- ATP + Deoxyuridine <=> ADP + H+ + dUMP in the cytosol. ATP:deoxyuridine 5'-phosphotransferase (EC 2.7.1.21), encoded by HNE_RS15585.
- H2O + dUMP => Phosphate + Deoxyuridine in the cytosol. 2'-Deoxyuridine 5'-monophosphate phosphohydrolase (EC 3.1.3.5), encoded by HNE_RS09545.
- 5-10-Methylenetetrahydrofolate + dUMP => dTMP + Dihydrofolate in the cytosol. 5,10-Methylenetetrahydrofolate:dUMP C-methyltransferase (EC 2.1.1.45), encoded by HNE_RS02295.
- ATP + Thymidine <=> ADP + H+ + dTMP in the cytosol. ATP:thymidine 5'-phosphotransferase (EC 2.7.1.21), encoded by HNE_RS15585.
- ATP + H+ + dTMP <=> ADP + dTDP in the cytosol. ATP:dTMP phosphotransferase (EC 2.7.4.12, 2.7.4.13, 2.7.4.9), encoded by HNE_RS08955.
- ATP + dTDP <=> ADP + TTP in the cytosol. ATP:dTDP phosphotransferase (EC 2.7.4.6), encoded by HNE_RS11225.
- ATP + H+ + dCMP <=> ADP + dCDP in the cytosol. ATP:dCMP phosphotransferase (EC 2.7.4.14, 2.7.4.25), encoded by HNE_RS00960.
- NADPH + H+ + trdox <=> NADP + trdrd in the cytosol. NADPH:oxidized-thioredoxin oxidoreductase (EC 1.6.4.5, 1.8.1.9), encoded by HNE_RS13550 and HNE_RS02735.
- UDP + trdrd => H2O + dUDP + trdox in the cytosol. 2'-Deoxyuridine 5'-diphosphate:oxidized-thioredoxin 2'-oxidoreductase (EC 1.17.4.1), encoded by HNE_RS01870 or HNE_RS04325.
- ATP + CDP <=> ADP + CTP in the cytosol. ATP:CDP phosphotransferase (EC 2.7.4.6), encoded by HNE_RS11225.
- ATP + NH3 + UTP <=> ADP + Phosphate + CTP + 2 H+ in the cytosol. UTP:ammonia ligase(ADP-forming) (EC 6.3.4.2), encoded by HNE_RS08860.
- H2O + CTP + H+ => NH3 + UTP in the cytosol. CTP aminohydrolase (EC 3.5.4.13), encoded by HNE_RS17655.
- H2O + ATP + L-Glutamine + UTP => ADP + Phosphate + L-Glutamate + CTP + 2 H+ in the cytosol. UTP:L-glutamine amido-ligase (ADP-forming) (EC 6.3.4.2), encoded by HNE_RS08860.
- UTP + Cytidine <=> UDP + CMP + H+ in the cytosol. UTP:cytidine 5'-phosphotransferase (EC 2.7.1.48), encoded by HNE_RS17010.
- ATP + UDP <=> ADP + UTP in the cytosol. ATP:UDP phosphotransferase (EC 2.7.4.6), encoded by HNE_RS11225.
- PRPP + Orotate => PPi + H+ + Orotidylic acid in the cytosol. Orotidine-5'-phosphate:diphosphate phospho-alpha-D-ribosyl-transferase (EC 2.4.2.10), encoded by HNE_RS04350.
- H+ + Orotidylic acid => CO2 + UMP in the cytosol. orotidine-5'-phosphate carboxy-lyase (UMP-forming) (EC 4.1.1.23), encoded by HNE_RS00635.
- GTP + Uridine <=> GDP + H+ + UMP in the cytosol. GTP:uridine 5'-phosphotransferase (EC 2.7.1.48), encoded by HNE_RS17010.
- ATP + Uridine <=> ADP + H+ + UMP in the cytosol. ATP:uridine 5'-phosphotransferase (EC 2.7.1.48), encoded by HNE_RS17010.
- ITP + Uridine <=> H+ + IDP + UMP in the cytosol. ITP:uridine 5'-phosphotransferase (EC 2.7.1.48), encoded by HNE_RS17010.
- ITP + Cytidine <=> CMP + H+ + IDP in the cytosol. ITP:cytidine 5'-phosphotransferase (EC 2.7.1.48), encoded by HNE_RS00960.
- H2O + S-Dihydroorotate <=> H+ + N-Carbamoyl-L-aspartate in the cytosol. (S)-Dihydroorotate amidohydrolase (EC 3.5.2.3), encoded by HNE_RS04290 and HNE_RS11380.
- GTP + Cytidine <=> GDP + CMP + H+ in the cytosol. GTP:cytidine 5'-phosphotransferase (EC 2.7.1.-, 2.7.1.48), encoded by HNE_RS17010.
- Uracil + ribose-5-phosphate => H2O + Pseudouridine 5'-phosphate in the cytosol. uracil hydro-lyase (adding D-ribose 5-phosphate;pseudouridine-5'-phosphate-forming) (EC 3.2.-.-, 4.2.1.70), encoded by (HNE_RS04680 and HNE_RS00580 and HNE_RS02570) or (HNE_RS06840 and HNE_RS03765 and HNE_RS02035 and HNE_RS17310 and HNE_RS13045 and HNE_RS04970).
- H2O + UppppU => UTP + H+ + UMP in the cytosol. P1,P4-bis(5'-uridyl)-tetraphosphate uridylohydrolase (EC 3.6.1.17), encoded by HNE_RS11325.
- H2O + 2 ATP + L-Glutamine + H2CO3 => 2 ADP + Phosphate + L-Glutamate + 2 H+ + Carbamoylphosphate in the cytosol. hydrogen-carbonate:L-glutamine amido-ligase (ADP-forming, carbamate-phosphorylating) (EC 6.3.5.5), encoded by HNE_RS14305 and HNE_RS03215.
- L-Aspartate + Carbamoylphosphate => Phosphate + H+ + N-Carbamoyl-L-aspartate in the cytosol. Carbamoyl-phosphate:L-aspartate carbamoyltransferase (EC 2.1.3.2), encoded by HNE_RS11375.
- ATP + Cytidine <=> ADP + CMP + H+ in the cytosol. ATP:cytidine 5'-phosphotransferase (EC 2.7.1.-, 2.7.1.213, 2.7.1.48), encoded by HNE_RS17010.
- H2O + H+ + Deoxycytidine => NH3 + Deoxyuridine in the cytosol. Deoxycytidine aminohydrolase (EC 3.5.4.14, 3.5.4.5), encoded by HNE_RS06420.
- H2O + H+ + Cytidine <=> NH3 + Uridine in the cytosol. Cytidine aminohydrolase (EC 3.5.4.5), encoded by HNE_RS06420.